Purine metabolism in Helicobacter pylori 51
Subsystem of 290847.5 (emmamglass/PATHGENN), a genome-scale metabolic model of Helicobacter pylori 51. It holds 65 reactions and 57 genes.
The model file names no subsystems; reactions are grouped by the subsystem or pathway that their identifiers have in BiGG, VMH, KEGG or MetaCyc, so a group may be only a fragment of its pathway.
Identifiers like rub:GBA63_16850 are KEGG genes, often of other species, which seem to stand in for this genome's matching genes.

1. Deoxyadenosine 5'-Triphosphate:Dna Deoxynucleotidyltransferase (Dna-Directed), EC 2.7.7.7
   PPi -> dATP  (cytosol)
   Genes: rub:GBA63_16850 or hpd:KHP_0608 or ncn:BZZ01_21415 or hpf:HPF30_0821 or hpd:KHP_1127 or sta:STHERM_c22350 or hpd:KHP_1321 or hpd:KHP_1143 or hpd:KHP_1311 or got:AXE85_05415 or hpd:KHP_1400 or rgn:RGna_12450 or hpd:KHP_0413

2. Dadp Phosphotransferase, EC 2.7.4.6
   dADP + ATP <-> ADP + dATP  (cytosol)
   Genes: hpy:HP0198

3. Deoxyguanosine 5'-Triphosphate:Dna Deoxynucleotidyltransferase (Dna-Directed), EC 2.7.7.7
   PPi -> dGTP  (cytosol)
   Genes: rub:GBA63_16850 or hpd:KHP_0608 or ncn:BZZ01_21415 or hpf:HPF30_0821 or hpd:KHP_1127 or sta:STHERM_c22350 or hpd:KHP_1321 or hpd:KHP_1143 or hpd:KHP_1311 or got:AXE85_05415 or hpd:KHP_1400 or rgn:RGna_12450 or hpd:KHP_0413

4. Dgdp Phosphotransferase, EC 2.7.4.6
   dGDP + ATP <-> ADP + dGTP  (cytosol)
   Genes: hpy:HP0198

5. 2'-Deoxyguanosine 5'-triphosphate diphosphohydrolase, EC 3.6.1.-, 3.6.1.19
   H2O + dGTP -> PPi + 2 H+ + dGMP  (cytosol)
   Genes: hhm:BN341_17700

6. Dgmp Phosphotransferase, EC 2.7.4.12, 2.7.4.8
   dGMP + ATP + H+ <-> ADP + dGDP  (cytosol)
   Genes: hpa:HPAG1_0324

7. 2'-Deoxyguanosine 5'-diphosphate:oxidized-thioredoxin, EC 1.17.4.1
   GDP + trdrd <-> H2O + dGDP + trdox  (cytosol)
   Genes: hpd:KHP_0991 or hpd:KHP_0645

8. 2'-Deoxyadenosine 5'-diphosphate:oxidized-thioredoxin, EC 1.17.4.1
   ADP + trdrd <-> H2O + dADP + trdox  (cytosol)
   Genes: hpd:KHP_0991 or hpd:KHP_0645

9. Atp:Damp Phosphotransferase, EC 2.7.4.11, 2.7.4.3
   dAMP + ATP + H+ <-> ADP + dADP  (cytosol)
   Genes: hpd:KHP_0702

10. 2'-Deoxyguanosine 5'-monophosphate phosphohydrolase, EC 3.1.3.5
   H2O + dGMP -> Deoxyguanosine + Phosphate  (cytosol)
   Genes: hpd:KHP_0868 or tnr:Thena_1171 or hsd:SD1D_2073

11. 3.6.4.9-RXN, EC 3.6.1.15, 3.6.1.3, 3.6.1.5
   H2O + ATP -> ADP + Phosphate + H+  (cytosol)
   Genes: hpd:KHP_1355 or ddt:AAY81_02065 or hpd:KHP_0363 or mmet:MCMEM_1767

12. APS:ATP adenylyltransferase, EC 2.7.7.53
   APS + ATP -> Sulfate + AppppA + H+  (cytosol)
   Genes: trl:A3L10_05800 or hpd:KHP_0585

13. ADP:ATP adenylyltransferase, EC 2.7.7.53
   ATP + ADP -> Phosphate + H+ + AppppA  (cytosol)
   Genes: trl:A3L10_05800 or hpd:KHP_0585

14. AMP polynucleotidylexotransferase, EC 2.7.7.19, 2.7.7.48, 2.7.7.6
   PPi -> ATP  (cytosol)
   Genes: hpd:KHP_1186 or heo:C694_03985 or hpd:KHP_1092

15. Gtp:Rna Guanylyltransferase (Dna-Directed), EC 2.7.7.48, 2.7.7.6
   PPi -> GTP  (cytosol)
   Genes: hpd:KHP_1186 or heo:C694_03985 or hpd:KHP_1092

16. ATP:IDP phosphotransferase, EC 2.7.4.6
   IDP + ATP <-> ITP + ADP  (cytosol)
   Genes: hpy:HP0198

17. Inosine 5'-triphosphate pyrophosphohydrolase, EC 3.6.1.-, 3.6.1.19, 3.6.1.8
   H2O + ITP -> PPi + 2 H+ + IMP  (cytosol)
   Genes: hhm:BN341_17700

18. IMP dehydrogenase, EC 1.1.1.205
   H2O + NAD + IMP <-> NADH + H+ + XMP  (cytosol)
   Genes: hpd:KHP_0498

19. Gmp Synthetase, EC 6.3.4.1, 6.3.5.2
   NH3 + XMP + ATP -> GMP + PPi + AMP + 3 H+  (cytosol)
   Genes: hpd:KHP_0947

20. Inosine-5'-Phosphate:Nadp+ Oxidoreductase (Aminating), EC 1.6.6.8, 1.7.1.7
   NADPH + 2 H+ + GMP -> IMP + NADP + NH3  (cytosol)
   Genes: hpd:KHP_0476

21. ADENYLOSUCCINATE-SYNTHASE-RXN, EC 6.3.4.4
   GTP + L-Aspartate + IMP -> Phosphate + GDP + 2 H+ + Adenylosuccinate  (cytosol)
   Genes: hpd:KHP_0253

22. 6-N-(1,2-dicarboxyethyl)AMP AMP-lyase, EC 4.3.2.2
   Adenylosuccinate <-> AMP + Fumarate  (cytosol)
   Genes: hpd:KHP_1013

23. 6-N-(1,2-Dicarboxyethyl)Amp Amp-Lyase, EC 4.3.2.2
   SAICAR <-> AICAR + Fumarate  (cytosol)
   Genes: hpd:KHP_1013

24. 5'-AMP nucleotidase, EC 3.1.3.5, 3.1.3.99
   H2O + IMP <-> Inosine + Phosphate  (cytosol)
   Genes: hpd:KHP_0868 or tnr:Thena_1171

25. Guanylate Kinase, EC 2.7.4.8
   ATP + H+ + GMP <-> ADP + GDP  (cytosol)
   Genes: hpa:HPAG1_0324

26. 5'-AMP nucleotidase, EC 3.1.3.5
   H2O + GMP <-> Guanosine + Phosphate  (cytosol)
   Genes: hpd:KHP_0868 or tnr:Thena_1171

27. GMP synthase, EC 6.3.5.2
   H2O + ATP + L-Glutamine + XMP -> PPi + AMP + L-Glutamate + 3 H+ + GMP  (cytosol)
   Genes: hpd:KHP_0947

28. Xanthosine 5'-Phosphate Phosphohydrolase, EC 3.1.3.5
   H2O + XMP -> Xanthosine + Phosphate  (cytosol)
   Genes: hpd:KHP_0868 or tnr:Thena_1171

29. ATP:ADP phosphatransferase
   ->
   Genes: hpy:HP0198 Closed in the default model.

30. Gdp Phosphotransferase, EC 2.7.4.6
   GDP + ATP <-> ADP + GTP  (cytosol)
   Genes: hpy:HP0198

31. Atp:Didp Phosphotransferase, EC 2.7.4.6
   dIDP + ATP <-> dITP + ADP  (cytosol)
   Genes: hpy:HP0198

32. 2'-Deoxyinosine-5'-triphosphate pyrophosphohydrolase, EC 3.6.1.-, 3.6.1.19
   H2O + dITP -> dIMP + PPi + 2 H+  (cytosol)
   Genes: hhm:BN341_17700

33. Sulfate Adenylyltransferase, EC 2.7.7.4
   PPi + APS -> ATP + Sulfate  (cytosol)
   Genes: ahu:A6A40_03165 or brk:CWS35_01960 or bra:BRADO1063 or ccoi:YSU_00810 or fla:SY85_11130 or pmob:HG718_01310

34. Adenylylsulfate Kinase, EC 2.7.1.25
   ATP + APS <-> 3-phosphoadenylylsulfate + ADP + H+  (cytosol)
   Genes: ahu:A6A40_03165 or brk:CWS35_01960 or bra:BRADO1063 or pmob:HG718_01310

35. Adenylokinase, EC 2.7.4.3
   ATP + AMP + H+ <-> 2 ADP  (cytosol)
   Genes: hpd:KHP_0702

36. Polyribonucleotide:Phosphate Guanylyltransferase, EC 2.7.7.8
   Phosphate -> GDP  (cytosol)
   Genes: hpd:KHP_1110

37. Polyribonucleotide:Phosphate Adenylyltransferase, EC 2.7.7.8
   Phosphate -> ADP  (cytosol)
   Genes: hpd:KHP_1110

38. Adp-Ribose Pyrophosphatase, EC 3.6.1.-, 3.6.1.13, 3.6.1.21
   ADPribose + H2O -> AMP + 2 H+ + ribose-5-phosphate  (cytosol)
   Genes: ndo:DDD_3093

39. Phosphoribosylglycinamide Synthetase, EC 6.3.4.13
   5-Phosphoribosylamine + ATP + Glycine -> GAR + ADP + Phosphate + H+  (cytosol)
   Genes: hpd:KHP_1114

40. Diphosphate 5-Phospho-Alpha-D-Ribosyltransferase, EC 2.4.2.22, 2.4.2.7, 2.4.2.8
   PRPP + Guanine -> PPi + H+ + GMP  (cytosol)
   Genes: syf:Synpcc7942_2454 or hpd:KHP_0746 or hpd:KHP_0591

41. 1-(5'-Phosphoribosyl)-5-Amino-4-Imidazolecarboxamide:Pyrophosphate Phosphoribosyltransferase, EC 2.4.2.7
   5-Amino-4-imidazolecarboxyamide + PRPP -> AICAR + PPi + H+  (cytosol)
   Genes: syf:Synpcc7942_2454 or hpd:KHP_0746

42. Allantoinase, EC 3.5.2.5
   (S)-(+)-allantoin + H2O -> Allantoate + H+  (cytosol)
   Genes: elq:Ga0102493_11601

43. Adenylate Cyclase, Nucleus, EC 4.6.1.1
   ATP -> PPi + H+ + cAMP  (cytosol)
   Genes: lep:Lepto7376_4199 or oni:Osc7112_4342

44. Adenosine 3',5'-Phosphate 5'-Nucleotidohydrolase, Nucleus, EC 3.1.4.17, 3.1.4.53
   cAMP + H2O -> AMP + H+  (cytosol)
   Genes: nga:Ngar_c25140

45. Guanylate Cyclase, Nucleus, EC 4.6.1.1, 4.6.1.2
   GTP -> cGMP + PPi + H+  (cytosol)
   Genes: lep:Lepto7376_4199 or oni:Osc7112_4342

46. 5'-Nucleotidase, EC 3.1.3.5
   H2O + AMP -> Adenosine + Phosphate  (cytosol)
   Genes: hpd:KHP_0868 or tnr:Thena_1171

47. Purine Nucleoside Phosphorylase, EC 2.4.2.1
   Phosphate + Adenosine <-> Adenine + Ribose 1-phosphate  (cytosol)
   Genes: grl:LPB144_01320 or hpd:KHP_1075

48. ADENPRIBOSYLTRAN-RXN, EC 2.4.2.7, 2.4.2.8
   Adenine + PRPP -> PPi + AMP + H+  (cytosol)
   Genes: syf:Synpcc7942_2454 or hpd:KHP_0746

49. Deoxyadenosine:orthophosphate ribosyltransferase, EC 2.4.2.1
   Adenine + deoxyribose-1-phosphate -> Phosphate + Deoxyadenosine  (cytosol)
   Genes: grl:LPB144_01320 or hpd:KHP_1075

50. Inosine:Phosphate Alpha-D-Ribosyltransferase, EC 2.4.2.1, 2.4.2.15
   HYXN + Ribose 1-phosphate -> Phosphate + Inosine  (cytosol)
   Genes: grl:LPB144_01320 or hpd:KHP_1075

51. Xanthosine:Orthophosphate Ribosyltransferase, EC 2.4.2.-, 2.4.2.1
   XAN + Ribose 1-phosphate -> Phosphate + Xanthosine  (cytosol)
   Genes: grl:LPB144_01320 or hpd:KHP_1075

52. Purine Nucleoside Phosphorylase, EC 2.4.2.1, 2.4.2.15
   Guanine + Ribose 1-phosphate -> Phosphate + Guanosine  (cytosol)
   Genes: grl:LPB144_01320 or hpd:KHP_1075

53. 2'-Deoxyadenosine 5'-monophosphate phosphohydrolase, EC 3.1.3.5
   H2O + dAMP -> Deoxyadenosine + Phosphate  (cytosol)
   Genes: hpd:KHP_0868 or tnr:Thena_1171 or hsd:SD1D_2073

54. Xmp:Pyrophosphate Phosphoribosyltransferase, EC 2.4.2.22, 2.4.2.8
   XAN + PRPP -> PPi + H+ + XMP  (cytosol)
   Genes: hpd:KHP_0591

55. Gtp Diphosphokinase, EC 2.7.6.5
   ATP + GTP <-> AMP + 2 H+ + Guanosine 5'-triphosphate,3'-diphosphate  (cytosol)
   Genes: hpd:KHP_0552

56. Guanosine-5'-Triphosphate,3'-Diphosphate Pyrophosphatase, EC 3.6.1.11, 3.6.1.40
   Guanosine 5'-triphosphate,3'-diphosphate + H2O -> Guanosine 3',5'-bis(diphosphate) + Phosphate + H+  (cytosol)
   Genes: hpd:KHP_0276

57. Guanosine-3',5'-bis(diphosphate) 3'-pyrophosphohydrolase, EC 3.1.7.2
   H2O + Guanosine 3',5'-bis(diphosphate) -> PPi + GDP  (cytosol)
   Genes: hpd:KHP_0552

58. 2',3'-Cyclic GMP 3'-nucleotidohydrolase, EC 3.1.4.16
   2',3'-Cyclic GMP + H2O <-> Gp + H+  (cytosol)
   Genes: hpd:KHP_0107

59. 3'-nucleotidase (GMP), EC 3.1.3.6
   H2O + Gp -> Phosphate + Guanosine  (cytosol)
   Genes: hpd:KHP_0107

60. 2',3'-Cyclic AMP 3'-nucleotidohydrolase, EC 3.1.4.16
   2',3'-Cyclic AMP + H2O <-> 3'-AMP + H+  (cytosol)
   Genes: hpd:KHP_0107

61. 3'-Adenosine monophosphate phosphohydrolase, EC 3.1.3.6
   H2O + 3'-AMP -> Phosphate + Adenosine  (cytosol)
   Genes: hpd:KHP_0107

62. Deoxyguanosine:orthophosphate ribosyltransferase, EC 2.4.2.1, 2.4.2.4
   Guanine + deoxyribose-1-phosphate -> Phosphate + Deoxyguanosine  (cytosol)
   Genes: grl:LPB144_01320 or hpd:KHP_1075

63. Deoxyinosine:orthophosphate ribosyltransferase, EC 2.4.2.1, 2.4.2.4
   HYXN + deoxyribose-1-phosphate -> Deoxyinosine + Phosphate  (cytosol)
   Genes: grl:LPB144_01320 or hpd:KHP_1075

64. XTP pyrophosphohydrolase, EC 3.6.1.-, 3.6.1.19, 3.6.1.66
   XTP + H2O -> PPi + 2 H+ + XMP  (cytosol)
   Genes: hhm:BN341_17700

65. GTP diphosphohydrolase (diphosphate-forming), EC 3.6.1.19, 3.6.1.8
   H2O + GTP -> PPi + 2 H+ + GMP  (cytosol)
   Genes: hhm:BN341_17700

Genes: rub:GBA63_16850, hpd:KHP_0608, ncn:BZZ01_21415, hpf:HPF30_0821, hpd:KHP_1127, sta:STHERM_c22350, hpd:KHP_1321, hpd:KHP_1143, hpd:KHP_1311, got:AXE85_05415, hpd:KHP_1400, rgn:RGna_12450, hpd:KHP_0413, hpd:KHP_0947, hpd:KHP_0276, hpd:KHP_1355, ddt:AAY81_02065, hpd:KHP_0363, mmet:MCMEM_1767, trl:A3L10_05800, hpd:KHP_0585, hpd:KHP_1186, heo:C694_03985, hpd:KHP_1092, hpy:HP0198, ahu:A6A40_03165, brk:CWS35_01960, bra:BRADO1063, ccoi:YSU_00810, fla:SY85_11130, pmob:HG718_01310, hpd:KHP_0476, hpd:KHP_0498, hpd:KHP_0702, hpd:KHP_1013, hpa:HPAG1_0324, hpd:KHP_1110, ndo:DDD_3093, hpd:KHP_1114, hpd:KHP_0991, hpd:KHP_0645, syf:Synpcc7942_2454, hpd:KHP_0746, hpd:KHP_0591, nga:Ngar_c25140, elq:Ga0102493_11601, hpd:KHP_0253, lep:Lepto7376_4199, oni:Osc7112_4342, hpd:KHP_0868, tnr:Thena_1171, hsd:SD1D_2073, hpd:KHP_0552, hpd:KHP_0107, grl:LPB144_01320, hpd:KHP_1075, hhm:BN341_17700